One subsystem of AGORA2 Bacteroides vulgatus ERR2230091, a genome-scale metabolic model of Bacteroides vulgatus ERR2230091, version 2.01: 7 reactions and 4 genes.

1. L,L-diaminopimelate aminotransferase, EC 2.6.1.83
   LL-2,6-Diaminoheptanedioate + 2-Oxoglutarate <-> L-glutamate + H2O + H+ + 2,3,4,5-Tetrahydrodipicolinate  (cytosol)
   Genes: ERR2230091.contigs.RAST.CDS.2966
   MetaNetX MNXR33992

2. diaminopimelate epimerase, EC 5.1.1.7
   LL-2,6-Diaminoheptanedioate <-> meso-2,6-Diaminoheptanedioate  (cytosol)
   Genes: ERR2230091.contigs.RAST.CDS.2967
   MetaNetX MNXR1432

3. diaminopimelate decarboxylase, EC 4.1.1.20
   meso-2,6-Diaminoheptanedioate + H+ -> CO2 + L-lysine  (cytosol)
   Genes: ERR2230091.contigs.RAST.CDS.1641
   MetaNetX MNXR1430

4. Lysine 2,3-aminomutase (EC 5.4.3.2)
   L-lysine <-> (3S)-3,6-Diaminohexanoate  (cytosol)
   Genes: ERR2230091.contigs.RAST.CDS.4910
   MetaNetX MNXR3345

5. dihydrodipicolinate synthase, EC 4.3.3.7
   L-Aspartate 4-semialdehyde + Pyruvate -> 2,3-Dihydrodipicolinate + 2 H2O + H+  (cytosol)
   MetaNetX MNXR1557

6. dihydrodipicolinate reductase (NADPH), EC 1.3.1.26
   2,3-Dihydrodipicolinate + H+ + NADPH -> NADP+ + 2,3,4,5-Tetrahydrodipicolinate  (cytosol)
   MetaNetX MNXR1556

7. L-2-Amino-6-oxopimelate conversion to 2,3,4,5-Tetrahydrodipicolinate (spontaneous)
   L-2-Amino-6-oxopimelate -> H2O + H+ + 2,3,4,5-Tetrahydrodipicolinate  (cytosol)
   MetaNetX MNXR15641

Genes: ERR2230091.contigs.RAST.CDS.2966, ERR2230091.contigs.RAST.CDS.1641, ERR2230091.contigs.RAST.CDS.2967, ERR2230091.contigs.RAST.CDS.4910

Subsystem: Lysine metabolism